Nucleotide excision repair - Bacillus anthracis Vollum
KEGG pathway banv03420
Organism: Bacillus anthracis Vollum (Prokaryotes > Bacteria > Bacilli > Bacillus)
Genes are placed on KEGG's reference pathway by orthology. The organism may not use every step.
Class: Genetic Information Processing > Replication and repair

Genes:
mfd (DJ46_4445): transcription-repair coupling factor [K03723; EC 5.6.2.4]
uvrA (DJ46_4060): excinuclease ABC subunit A [K03701]
uvrB (DJ46_4061): excinuclease ABC subunit B [K03702]
uvrC (DJ46_3428): excinuclease ABC subunit C [K03703]
pcrA (DJ46_4741): ATP-dependent DNA helicase PcrA [K03657; EC 5.6.2.4]
DJ46_72: hypothetical protein [K03657; EC 5.6.2.4]
DJ46_1589: hypothetical protein [K03657; EC 5.6.2.4]
helD (DJ46_5494): helicase IV [K03657; EC 5.6.2.4]
polA (DJ46_3498): DNA polymerase I [K02335; EC 2.7.7.7]
ligA (DJ46_4742): DNA ligase, NAD-dependent [K01972; EC 6.5.1.2]
